One subsystem of Path2Models BMID000000140392, a genome-scale metabolic model of Desulfomicrobium baculatum (strain DSM 4028 / VKM B-1378): 34 reactions and 77 genes.
The model assigns no subsystems; reactions are grouped by the KEGG pathway of their KEGG reaction, so a group may be only a fragment of its pathway. Arrows are two-way because the pipeline did not curate directions.

1. acetyl-CoA:phosphate acetyltransferase, EC 2.3.1.8
   CoA + acetyl phosphate(2-) <-> acetyl-CoA(4-) + phosphate  (intracellular)
   Genes: Dbac_1048 or MetaCyc_GI50_2738_MONOMER or MetaCyc_GI50_1079_MONOMER

2. acetyl-CoA:3-methyl-2-oxobutanoate C-acetyltransferase (thioester-hydrolysing, carboxymethyl-forming), EC 2.3.3.13, 4.1.3.12
   H2O + acetyl-CoA(4-) + 3-methyl-2-oxobutanoate <-> H(+) + CoA + (2S)-2-isopropylmalate(2-)  (intracellular)
   Genes: Dbac_1743 or Dbac_2425 or MetaCyc_GI50_1785_MONOMER or MetaCyc_GI50_2473_MONOMER

3. acetyl-CoA:2-oxoglutarate C-acetyltransferase (thioester-hydrolysing, carboxymethyl forming), EC 2.3.3.14, 4.1.3.21
   H2O + 2-oxoglutarate + acetyl-CoA(4-) <-> H(+) + (2R)-homocitrate + CoA  (intracellular)
   Genes: Dbac_0833

4. Acetyl-CoA:formate C-acetyltransferase, EC 1.97.1.4, 2.3.1.54
   CoA + pyruvate <-> acetyl-CoA(4-) + formate  (intracellular)
   Genes: Dbac_1587 or Dbac_2366 or Dbac_0562 or MetaCyc_GI50_1628_MONOMER or MetaCyc_GI50_2190_MONOMER or MetaCyc_GI50_2413_MONOMER

5. acetyl-CoA:glyoxylate C-acetyltransferase (thioester-hydrolysing, carboxymethyl-forming), EC 2.3.3.9, 4.1.3.2
   H2O + acetyl-CoA(4-) + glyoxylate <-> H(+) + CoA + (S)-malate  (intracellular)
   Genes: Dbac_2068 or MetaCyc_GI50_2113_MONOMER

6. (S)-malate hydro-lyase (fumarate-forming), EC 4.2.1.2
   H2O + fumarate(2-) <-> (S)-malate  (intracellular)
   Genes: Dbac_0083 or Dbac_3062 or Dbac_3063 or MetaCyc_GI50_85_MONOMER or MetaCyc_GI50_3128_MONOMER

7. (S)-Malate:NADP+ oxidoreductase(oxaloacetate-decarboxylating), EC 1.1.1.38, 1.1.1.39, 1.1.1.40, 4.1.1.3
   CO(2) + pyruvate + NADPH <-> NADP(+) + (S)-malate  (intracellular)
   Genes: Dbac_3061 or MetaCyc_GI50_3126_MONOMER

8. (S)-malate:NAD+ oxidoreductase (decarboxylating), EC 1.1.1.38, 1.1.1.39, 1.1.1.40, 4.1.1.3
   NAD(+) + (S)-malate <-> NADH(2-) + CO(2) + pyruvate  (intracellular)
   Genes: Dbac_3061 or MetaCyc_GI50_3126_MONOMER

9. pyruvate:thiamin diphosphate acetaldehydetransferase (decarboxylating), EC 1.2.4.1, 2.2.1.6, 4.1.1.1
   H(+) + H(+) + pyruvate + Thiamine diphosphate <-> CO(2) + 2-Hydroxyethyl-ThPP  (intracellular)
   Genes: Dbac_0408 or Dbac_0409 or Dbac_1630 or Dbac_1631 or Dbac_2685 or Dbac_0562

10. R03270, EC 1.2.4.1
   H(+) + [Dihydrolipoyllysine-residue acetyltransferase] S-acetyldihydrolipoyllysine + Thiamine diphosphate <-> 2-Hydroxyethyl-ThPP + Enzyme N6-(lipoyl)lysine  (intracellular)
   Genes: Dbac_0562

11. enzyme N6-(dihydrolipoyl)lysine:NAD+ oxidoreductase, EC 1.8.1.4
   H(+) + NADH(2-) + Enzyme N6-(lipoyl)lysine <-> dihydrolipoylprotein + NAD(+)  (intracellular)
   Genes: Dbac_0562 or Dbac_0087 or Dbac_0088 or Dbac_0089 or Dbac_0090 or Dbac_0188 or Dbac_0189 or Dbac_2720 or Dbac_2721 or Dbac_2722 or Dbac_2723

12. acetyl-CoA:enzyme N6-(dihydrolipoyl)lysine S-acetyltransferase, EC 2.3.1.12
   dihydrolipoylprotein + acetyl-CoA(4-) <-> CoA + [Dihydrolipoyllysine-residue acetyltransferase] S-acetyldihydrolipoyllysine  (intracellular)
   Genes: Dbac_0562

13. (S)-malate:NAD+ oxidoreductase, EC 1.1.1.299, 1.1.1.37, 1.1.1.38
   H(+) + NADH(2-) + oxaloacetate <-> NAD(+) + (S)-malate  (intracellular)
   Genes: MetaCyc_GI50_2545_MONOMER

14. (R)-Lactate:NAD+ oxidoreductase, EC 1.1.1.28
   H(+) + NADH(2-) + pyruvate <-> (R)-lactate + NAD(+)  (intracellular)

15. (R)-S-Lactoylglutathione hydrolase, EC 3.1.2.6
   H(+) + (R)-lactate + glutathione <-> (R)-S-lactoylglutathionate(1-) + H2O  (intracellular)
   Genes: Dbac_1167

16. (R)-Lactaldehyde:NAD+ 2-oxidoreductase, EC 1.2.1.21, 1.2.1.23
   H2O + NAD(+) + (R)-lactaldehyde <-> 2 H(+) + NADH(2-) + (R)-lactate  (intracellular)

17. Acetaldehyde:NAD+ oxidoreductase, EC 1.17.1.4, 1.2.1.18, 1.2.1.19, 1.2.1.21, 1.2.1.22, 1.2.1.24, 1.2.1.28, 1.2.1.3, 1.2.1.31, 1.2.1.32, 1.2.1.36, 1.2.1.39, 1.2.1.41, 1.2.1.46, 1.2.1.47, 1.2.1.48, 1.2.1.5, 1.2.1.69, 1.2.1.8, 1.5.1.12
   H2O + acetaldehyde + NAD(+) <-> 2 H(+) + NADH(2-) + acetate  (intracellular)
   Genes: MetaCyc_GI50_2187_MONOMER

18. ATP:acetate phosphotransferase, EC 2.7.2.1, 2.7.2.15
   acetyl phosphate(2-) + ADP <-> acetate + ATP  (intracellular)
   Genes: Dbac_1049 or MetaCyc_GI50_1080_MONOMER

19. ATP:acetate adenylyltransferase, EC 6.2.1.1
   H(+) + acetate + ATP <-> diphosphate(3-) + acetyl AMP  (intracellular)
   Genes: Dbac_0109 or Dbac_1478 or Dbac_3166

20. acetyl adenylate:CoA acetyltransferase, EC 6.2.1.1
   H(+) + AMP + acetyl-CoA(4-) <-> CoA + acetyl AMP  (intracellular)
   Genes: Dbac_0109 or Dbac_1478 or Dbac_3166

21. diphosphate:acetate phosphotransferase, EC 2.7.2.12
   acetyl phosphate(2-) + phosphate <-> diphosphate(3-) + acetate  (intracellular)
   Genes: Dbac_1049

22. Acetate:CoA ligase (ADP-forming), EC 6.2.1.13
   CoA + acetate + ATP <-> acetyl-CoA(4-) + ADP + phosphate  (intracellular)
   Genes: Dbac_0109 or Dbac_1478 or Dbac_3166 or MetaCyc_GI50_1512_MONOMER

23. Acetyl-CoA:carbon-dioxide ligase (ADP-forming), EC 6.4.1.2
   H(+) + malonyl-CoA(5-) + ADP + phosphate <-> acetyl-CoA(4-) + ATP + bicarbonate  (intracellular)
   Genes: Dbac_0322

24. Pyruvate:carbon-dioxide ligase (ADP-forming), EC 6.4.1.1
   pyruvate + ATP + bicarbonate <-> H(+) + oxaloacetate + ADP + phosphate  (intracellular)
   Genes: Dbac_0873 or Dbac_2160 or MetaCyc_GI50_338_MONOMER

25. oxaloacetate carboxy-lyase (pyruvate-forming), EC 1.1.1.38, 1.1.1.40, 4.1.1.-, 4.1.1.3
   H(+) + oxaloacetate <-> CO(2) + pyruvate  (intracellular)
   Genes: Dbac_0873 or Dbac_2160

26. pyruvate:ferredoxin 2-oxidoreductase (CoA-acetylating), EC 1.2.7.-, 1.2.7.1
   H(+) + CO(2) + reduced ferredoxin + acetyl-CoA(4-) <-> CoA + oxidized ferredoxin + pyruvate  (intracellular)
   Genes: Dbac_0562 or Dbac_1587 or Dbac_2366 or Dbac_1044 or MetaCyc_GI50_193_MONOMER or MetaCyc_GI50_1075_MONOMER or MetaCyc_GI50_2361_MONOMER or MetaCyc_GI50_2777_MONOMER

27. ATP:pyruvate 2-O-phosphotransferase, EC 2.7.1.40
   pyruvate + ATP <-> H(+) + ADP + phosphoenolpyruvate  (intracellular)
   Genes: Dbac_3014 or Dbac_2890 or Dbac_0212 or Dbac_0874 or Dbac_1886 or Dbac_1988 or Dbac_2044 or Dbac_2045 or Dbac_2917 or MetaCyc_GI50_3079_MONOMER

28. ATP:pyruvate,water phosphotransferase, EC 2.7.9.2
   H2O + pyruvate + ATP <-> 2 H(+) + AMP + phosphoenolpyruvate + phosphate  (intracellular)
   Genes: Dbac_0212 or Dbac_0874 or Dbac_1886 or Dbac_1988 or Dbac_2044 or Dbac_2045 or Dbac_2917 or Dbac_3014 or MetaCyc_GI50_217_MONOMER or MetaCyc_GI50_2032_MONOMER or MetaCyc_GI50_2090_MONOMER

29. NTP:pyruvate O2-phosphotransferase, EC 2.7.1.40
   pyruvate + ribonucleoside triphosphate <-> ribonucleoside diphosphate + phosphoenolpyruvate  (intracellular)
   Genes: Dbac_3014 or Dbac_0212 or Dbac_0874 or Dbac_1886 or Dbac_1988 or Dbac_2044 or Dbac_2045 or Dbac_2917

30. ATP:pyruvate,phosphate phosphotransferase, EC 2.7.9.1
   pyruvate + ATP + phosphate <-> H(+) + diphosphate(3-) + AMP + phosphoenolpyruvate  (intracellular)
   Genes: MetaCyc_GI50_899_MONOMER or MetaCyc_GI50_1928_MONOMER or MetaCyc_GI50_2089_MONOMER or MetaCyc_GI50_2980_MONOMER or MetaCyc_GI50_3515_MONOMER

31. ATP:oxaloacetate carboxy-lyase (transphosphorylating;phosphoenolpyruvate-forming), EC 4.1.1.49
   CO(2) + ADP + phosphoenolpyruvate <-> ATP + oxaloacetate  (intracellular)

32. (S)-Lactate:NAD+ oxidoreductase, EC 1.1.1.27
   H(+) + NADH(2-) + pyruvate <-> (S)-lactate + NAD(+)  (intracellular)

33. acetaldehyde:NAD+ oxidoreductase (CoA-acetylating), EC 1.2.1.10
   H(+) + NADH(2-) + acetyl-CoA(4-) <-> CoA + acetaldehyde + NAD(+)  (intracellular)
   Genes: MetaCyc_GI50_2187_MONOMER

34. Succinate:ubiquinone oxidoreductase, EC 1.3.5.1
   succinate(2-) + Ubiquinone <-> Ubiquinol + fumarate(2-)  (intracellular)
   Genes: Dbac_3064 or Dbac_3065 or Dbac_3066

Genes: Dbac_3014, Dbac_2890, Dbac_0212, Dbac_0874, Dbac_1886, Dbac_1988, Dbac_2044, Dbac_2045, Dbac_2917, MetaCyc_GI50_3079_MONOMER, Dbac_0562, Dbac_0087, Dbac_0088, Dbac_0089, Dbac_0090, Dbac_0188, Dbac_0189, Dbac_2720, Dbac_2721, Dbac_2722, Dbac_2723, Dbac_0083, Dbac_3062, Dbac_3063, MetaCyc_GI50_85_MONOMER, MetaCyc_GI50_3128_MONOMER, Dbac_0873, Dbac_2160, MetaCyc_GI50_338_MONOMER, Dbac_1743, Dbac_2425, MetaCyc_GI50_1785_MONOMER, MetaCyc_GI50_2473_MONOMER, Dbac_0833, Dbac_1048, MetaCyc_GI50_2738_MONOMER, MetaCyc_GI50_1079_MONOMER, Dbac_1049, MetaCyc_GI50_1080_MONOMER, MetaCyc_GI50_217_MONOMER, MetaCyc_GI50_2032_MONOMER, MetaCyc_GI50_2090_MONOMER, Dbac_1167, Dbac_1587, Dbac_2366, MetaCyc_GI50_1628_MONOMER, MetaCyc_GI50_2190_MONOMER, MetaCyc_GI50_2413_MONOMER, Dbac_3061, MetaCyc_GI50_3126_MONOMER, Dbac_2068, MetaCyc_GI50_2113_MONOMER, Dbac_0109, Dbac_1478, Dbac_3166, Dbac_0322, Dbac_0408, Dbac_0409, Dbac_1630, Dbac_1631, Dbac_2685, Dbac_1044, MetaCyc_GI50_193_MONOMER, MetaCyc_GI50_1075_MONOMER, MetaCyc_GI50_2361_MONOMER, MetaCyc_GI50_2777_MONOMER, MetaCyc_GI50_1512_MONOMER, Dbac_3064, Dbac_3065, Dbac_3066, MetaCyc_GI50_2545_MONOMER, MetaCyc_GI50_899_MONOMER, MetaCyc_GI50_1928_MONOMER, MetaCyc_GI50_2089_MONOMER, MetaCyc_GI50_2980_MONOMER, MetaCyc_GI50_3515_MONOMER, MetaCyc_GI50_2187_MONOMER

Subsystem: Pyruvate metabolism